SRR9220403.asm1 (Gibbons-Lab/2021_microbiome_course_data): Cofactor and Prosthetic Group Biosynthesis (part 2 of 2)
Organism: an organism or community that the file does not name
164 reactions and 187 genes.
The model file names no subsystems; reactions are grouped by the subsystem or pathway that their identifiers have in BiGG, VMH, KEGG or MetaCyc, so a group may be only a fragment of its pathway.

81. 2-succinyl-6-hydroxy-2,4-cyclohexadiene 1-carboxylate synthase (SHCHCS3), EC 4.2.99.20
   2-succinyl-5-enolpyruvyl-6-hydroxy-3-cyclohexene-1-carboxylate => 2-Succinyl-6-hydroxy-2,4-cyclohexadiene-1-carboxylate + Pyruvate  (cytosol)
   Genes: k141_369_79 or k141_369_80
   Rhea 25597, 25598; KEGG R08166; MetaNetX MNXR111742

82. 4-Hydroxy-L-threonine synthase (4HTHRS), EC 4.2.3.1
   H2O + O-Phospho-4-hydroxy-L-threonine => 4-Hydroxy-L-threonine + Phosphate  (cytosol)
   Genes: k141_436_6
   Rhea 30659, 30660; KEGG R05086; MetaNetX MNXR95024

83. 4-Hydroxy-L-threonine kinase (4HTHRK), EC 2.7.1
   4-Hydroxy-L-threonine + ATP => ADP + H+ + O-Phospho-4-hydroxy-L-threonine  (cytosol)
   Genes: k141_436_7
   Rhea 28787, 28788; MetaNetX MNXR95023

84. 4-amino-4-deoxychorismate synthase (ADCS), EC 2.6.1.85
   Chorismate + L-Glutamine => 4-amino-4-deoxychorismate + L-Glutamate  (cytosol)
   Genes: k141_103_120 or k141_557_23 or (k141_103_120 and k141_557_23)
   Rhea 11672, 11673; KEGG R01716; MetaNetX MNXR95440

85. 4-aminobenzoate synthase (ADCL), EC 4.1.3.38
   4-amino-4-deoxychorismate => 4-Aminobenzoate + H+ + Pyruvate  (cytosol)
   Genes: k141_103_120 or k141_557_23 or k141_682_47 or k141_682_48 or k141_727_15
   Rhea 16201, 16202; KEGG R05553; MetaNetX MNXR95436

86. Adenosyl cobinamide kinase (ADOCBIK), EC 2.7.1.156
   Adenosyl cobinamide + ATP => Adenosyl cobinamide phosphate + ADP + H+  (cytosol)
   Genes: k141_435_33 or k141_682_38
   KEGG R05221; MetaNetX MNXR95465

87. 4-amino-2-methyl-5-phosphomethylpyrimidine synthetase (AMPMS2)
   5-amino-1-(5-phospho-D-ribosyl)imidazole + H2O + NAD+ => 4-Amino-2-methyl-5-phosphomethylpyrimidine + 2 Formate + 3 H+ + NADH  (cytosol)
   Genes: k141_217_15
   MetaNetX MNXR142626

88. Phosphomethylpyrimidine kinase (PMPK), EC 2.7.4.7
   4-Amino-2-methyl-5-phosphomethylpyrimidine + ATP => 2-Methyl-4-amino-5-hydroxymethylpyrimidine diphosphate + ADP  (cytosol)
   Genes: k141_719_6
   MetaNetX MNXR143305

89. 2-Methyl-4-amino-5-hydroxymethylpyrimidine diphosphatase (2MAHMP)
   2-Methyl-4-amino-5-hydroxymethylpyrimidine diphosphate + H2O => 4-Amino-2-methyl-5-phosphomethylpyrimidine + H+ + Phosphate  (cytosol)
   Genes: k141_682_10 or k141_731_15
   MetaNetX MNXR142616

90. Aspartate 1-decarboxylase (ASP1DC), EC 4.1.1.11, 4.1.1.15
   L-Aspartate + H+ => Beta-Alanine + CO2  (cytosol)
   Genes: k141_417_5 or k141_750_6
   Rhea 19497, 19498; KEGG R00489; MetaNetX MNXR96077

91. Pantothenate synthase (PANTS), EC 6.3.2.1
   Beta-Alanine + ATP + (R)-Pantoate => AMP + H+ + (R)-Pantothenate + Diphosphate  (cytosol)
   Genes: k141_750_3
   Rhea 10912, 10913; KEGG R02473; MetaNetX MNXR102345

92. Pantothenate kinase (PNTK), EC 2.7.1.33
   ATP + (R)-Pantothenate => D-4'-Phosphopantothenate + ADP + H+  (cytosol)
   Genes: k141_69_3
   Rhea 16373, 16374; KEGG R03018; MetaNetX MNXR103050

93. Phosphopantothenate-cysteine ligase (PPNCL2), EC 6.3.2.5
   D-4'-Phosphopantothenate + CTP + L-Cysteine => N-((R)-4-Phosphopantothenoyl)-L-cysteine + CMP + H+ + Diphosphate  (cytosol)
   Genes: k141_875_27
   Rhea 19397, 19398; KEGG R04231; MetaNetX MNXR103119

94. Phosphopantothenoylcysteine decarboxylase (PPCDC), EC 4.1.1.36
   N-((R)-4-Phosphopantothenoyl)-L-cysteine + H+ => CO2 + Pantetheine 4'-phosphate  (cytosol)
   Genes: k141_875_27
   Rhea 16793, 16794; KEGG R03269; MetaNetX MNXR103098

95. Pantetheine-phosphate adenylyltransferase (PTPATi), EC 2.7.7.3
   ATP + H+ + Pantetheine 4'-phosphate => Dephospho-CoA + Diphosphate  (cytosol)
   Genes: k141_875_32
   Rhea 19801, 19802; KEGG R03035; MetaNetX MNXR95892

96. Dephospho-CoA kinase (DPCOAK), EC 2.7.1.24
   ATP + Dephospho-CoA => ADP + CoA + H+  (cytosol)
   Genes: k141_878_10
   Rhea 18245, 18246; KEGG R00130; MetaNetX MNXR97762

97. L-aspartate oxidase (ASPO3)
   L-Aspartate + Ubiquinone-8 => H+ + Iminoaspartate + Ubiquinol-8  (cytosol)
   Genes: k141_858_55
   Rhea 28683, 28684; MetaNetX MNXR96091

98. L-aspartate oxidase (ASPO5), EC 1.5.99
   L-Aspartate + Fumarate => H+ + Iminoaspartate + Succinate  (cytosol)
   Genes: k141_858_55
   Rhea 30043, 30044; MetaNetX MNXR96093

99. L-aspartate oxidase (ASPO6), EC 1.4.3.16
   L-Aspartate + O2 => Hydrogen peroxide + H+ + Iminoaspartate  (cytosol)
   Genes: k141_858_55
   Rhea 25876, 25877; KEGG R00481; MetaNetX MNXR96094

100. 6-carboxyhexanoate-CoA ligase (CHCOAL), EC 6.2.1.14
   ATP + CoA + Pimelate => AMP + Pimeloyl-CoA + Diphosphate  (cytosol)
   Rhea 14781, 14782; KEGG R03209; MetaNetX MNXR96667

101. Chorismate pyruvate lyase (CHRPL), EC 4.1.3.40
   Chorismate => 4-Hydroxybenzoate + Pyruvate  (cytosol)
   Genes: k141_682_48 or k141_727_15
   Rhea 16505, 16506; KEGG R01302; MetaNetX MNXR96711

102. Cob I yrinate a c diamide adenosyltransferase 1 (COB1NDAAT1)
   ATP + Cob-I-yrinate-a-c-diamide + H+ <=> Adenosyl-cobyrinate-a-c-diamide + Inorganic triphosphate  (cytosol)
   Genes: k141_761_14
   MetaNetX MNXR96816

103. Cob I yrinate a c diamide adenosyltransferase 2 (COB1NDAAT2)
   ATP + Cob-I-yrinate-a-c-diamide + H2O => Adenosyl-cobyrinate-a-c-diamide + Phosphate + Diphosphate  (cytosol)
   Genes: k141_826_47
   MetaNetX MNXR96817

104. 3,4-Dihydroxy-2-butanone-4-phosphate synthase (DB4PS), EC 4.1.99.12
   D-Ribulose 5-phosphate => 3,4-dihydroxy-2-butanone 4-phosphate + Formate  (cytosol)
   Genes: k141_607_32 or k141_761_23
   KEGG R07281; MetaNetX MNXR97178

105. Riboflavin synthase (RBFSa), EC 2.5.1.78, 2.5.1.9
   4-(1-D-Ribitylamino)-5-aminouracil + 3,4-dihydroxy-2-butanone 4-phosphate => 6,7-Dimethyl-8-(1-D-ribityl)lumazine + 2 H2O + Phosphate  (cytosol)
   Genes: k141_707_32 or k141_8_32 or (k141_707_32 and k141_8_32)
   KEGG R04457; MetaNetX MNXR97501

106. Riboflavin synthase (RBFSb), EC 2.5.1.9
   2 6,7-Dimethyl-8-(1-D-ribityl)lumazine => 4-(1-D-Ribitylamino)-5-aminouracil + Riboflavin C17H20N4O6  (cytosol)
   Genes: k141_707_32 or k141_8_32 or (k141_707_32 and k141_8_32)
   Rhea 20772, 20773; KEGG R00066; MetaNetX MNXR103430

107. Flavin reductase (FLVR), EC 1.5.1.30, 1.5.1.41
   H+ + NADPH + Riboflavin C17H20N4O6 => NADP+ + Reduced riboflavin  (cytosol)
   Genes: k141_209_89 or (k141_229_110 and k141_229_111)
   Rhea 19377, 19378; KEGG R05707; MetaNetX MNXR99601

108. Flavin reductase (NAD) (FLVRx), EC 1.5.1.36, 1.5.1.41
   H+ + NADH + Riboflavin C17H20N4O6 => NAD+ + Reduced riboflavin  (cytosol)
   Genes: k141_209_89
   Rhea 31455, 31456; KEGG R09750; MetaNetX MNXR99602

109. Riboflavin kinase (RBFK), EC 2.7.1.26
   ATP + Riboflavin C17H20N4O6 => ADP + FMN C17H19N4O9P + H+  (cytosol)
   Genes: k141_878_86
   Rhea 14357, 14358; KEGG R00549; MetaNetX MNXR103429

110. FMN adenylyltransferase (FMNAT), EC 2.7.7.2
   ATP + FMN C17H19N4O9P + H+ => FAD + Diphosphate  (cytosol)
   Genes: k141_878_86
   Rhea 17237, 17238; KEGG R00161; MetaNetX MNXR95501

111. FMN reductase (FMNRx), EC 1.5.1.-, 1.5.1.36, 1.5.1.39, 1.5.1.41, 1.5.1.42
   FMN C17H19N4O9P + H+ + NADH => Reduced FMN + NAD+  (cytosol)
   Genes: k141_18_26 or k141_209_89 or k141_54_29
   Rhea 21620, 21621; KEGG R05705; MetaNetX MNXR99607

112. FMN reductase (FMNRx2), EC 1.5.1.-, 1.5.1.38, 1.5.1.39
   FMN C17H19N4O9P + H+ + NADPH => Reduced FMN + NADP+  (cytosol)
   Genes: k141_209_89 or k141_54_29 or (k141_229_110 and k141_229_111)
   Rhea 21624, 21625; KEGG R05706; MetaNetX MNXR99597

113. 2,3-dihydroxybenzoylserine hydrolase (DHBSH)
   2,3-dihydroxybenzoylserine + H2O => 2,3-Dihydroxybenzoate + L-Serine  (cytosol)
   MetaNetX MNXR97370

114. 2,3-dihydro-2,3-dihydroxybenzoate dehydrogenase (DHBD), EC 1.3.1.28
   2,3-Dihydro-2,3-dihydroxybenzoate + NAD+ <=> 2,3-Dihydroxybenzoate + H+ + NADH  (cytosol)
   Genes: k141_587_32 or k141_682_51
   Rhea 23824, 23825; KEGG R01505; MetaNetX MNXR97368

115. 2,3-dihydroxybenzoate adenylate synthase (DHBS), EC 2.7.7.58
   2,3-Dihydroxybenzoate + ATP + H+ => (2,3-Dihydroxybenzoyl)adenylate + Diphosphate  (cytosol)
   Genes: k141_587_34
   Rhea 20229, 20230; KEGG R01504; MetaNetX MNXR97369

116. Enterochelin synthase (ENTCS)
   3 (2,3-Dihydroxybenzoyl)adenylate + 3 L-seryl-AMP => 6 AMP + Enterochelin + 10 H+  (cytosol)
   Genes: k141_587_46
   Rhea 28566, 28567; MetaNetX MNXR97933

117. (L-seryl)adenylate synthase (SERASr)
   ATP + H+ + L-Serine <=> Diphosphate + L-seryl-AMP  (cytosol)
   Genes: k141_587_42
   Rhea 28570, 28571; MetaNetX MNXR104332

118. Dihydromonapterin reductase (DHMPTR)
   Dihydromonapterin + H+ + NADPH => NADP+ + Tetrahydromonapterin  (cytosol)
   Genes: k141_410_6
   MetaNetX MNXR97405

119. 1-Deoxy-D-xylulose kinase (DXYLK), EC 2.7.1
   ATP + 1-deoxy-D-xylulose => ADP + 1-deoxy-D-xylulose 5-phosphate + H+  (cytosol)
   Genes: k141_703_34
   Rhea 27990, 27991; MetaNetX MNXR97832

120. Erythrose 4-phosphate dehydrogenase (E4PD), EC 1.2.1.72
   D-Erythrose 4-phosphate + H2O + NAD+ <=> 4-Phospho-D-erythronate + 2 H+ + NADH  (cytosol)
   Genes: k141_103_88 or k141_705_5
   Rhea 12056, 12057; KEGG R01825; MetaNetX MNXR97842

121. Erythronate 4-phosphate (4per) dehydrogenase (PERD), EC 1.1.1.290
   4-Phospho-D-erythronate + NAD+ <=> H+ + NADH + 2-Oxo-3-hydroxy-4-phosphobutanoate  (cytosol)
   Genes: k141_362_14 or k141_369_135
   Rhea 18829, 18830; KEGG R04210; MetaNetX MNXR102495

122. FAD reductase (FADRx), EC 1.5.1.36, 1.5.1.37, 1.5.1.45
   FAD + H+ + NADH => FADH2 + NAD+  (cytosol)
   Genes: k141_209_89
   Rhea 30147, 30148; KEGG R09748; MetaNetX MNXR99215

123. FAD reductase (FADRx2), EC 1.5.1.30, 1.5.1.45
   FAD + H+ + NADPH => FADH2 + NADP+  (cytosol)
   Genes: k141_229_110 and k141_229_111
   Rhea 30151, 30152; KEGG R09520; MetaNetX MNXR99216

124. GDP diphosphokinase (GDPDPK), EC 2.7.6.5
   ATP + GDP => AMP + H+ + Guanosine 3',5'-bis(diphosphate)  (cytosol)
   Genes: k141_822_92 or k141_875_15
   Rhea 28098, 28099; MetaNetX MNXR100088

125. Guanosine-3',5'-bis(diphosphate) 3'-diphosphatase (PPGPPDP), EC 3.1.7.2
   H2O + Guanosine 3',5'-bis(diphosphate) => GDP + Diphosphate  (cytosol)
   Genes: k141_822_95 or k141_875_15
   Rhea 14253, 14254; KEGG R00336; MetaNetX MNXR103109

126. Glutathione hydralase (periplasmic) (GTHRDHpp), EC 3.4.19.13
   Reduced glutathione + H2O => Cys Gly + L-Glutamate  (periplasm)
   Genes: k141_557_105
   Rhea 28807, 28808; KEGG R00494; MetaNetX MNXR100136

127. GTP cyclohydrolase I (GTPCI), EC 3.5.4.16
   GTP + H2O => 2-Amino-4-hydroxy-6-(erythro-1,2,3-trihydroxypropyl)dihydropteridine triphosphate + Formate + H+  (cytosol)
   Genes: k141_693_20 or k141_86_9
   Rhea 17473, 17474; KEGG R00424; MetaNetX MNXR100453

128. Dihydroneopterin triphosphate pyrophosphatase (DNTPPA), EC 3.6.1.67
   2-Amino-4-hydroxy-6-(erythro-1,2,3-trihydroxypropyl)dihydropteridine triphosphate + H2O => Dihydroneopterin monophosphate + H+ + Diphosphate  (cytosol)
   Genes: k141_103_69 or k141_209_54 or k141_282_33 or k141_667_60 or k141_822_44 or k141_878_13
   Rhea 25302, 25303; KEGG R04638; MetaNetX MNXR97680

129. Dihydroneopterin monophosphate dephosphorylase (DNMPPA), EC 3.6.1.-
   Dihydroneopterin monophosphate + H2O => Dihydroneopterin + Phosphate  (cytosol)
   Genes: k141_209_54 or k141_282_33 or k141_667_60 or k141_720_35 or k141_822_44
   Rhea 25306, 25307; KEGG R04621; MetaNetX MNXR126238

130. Dihydroneopterin aldolase reversible (DHNPA2r), EC 4.1.2.25
   Dihydroneopterin <=> 6-hydroxymethyl dihydropterin + Glycolaldehyde  (cytosol)
   Genes: k141_18_52 or k141_607_21
   Rhea 10540, 10541; KEGG R03504; MetaNetX MNXR125603

131. 6-hydroxymethyl-dihydropterin pyrophosphokinase (HPPK2), EC 2.7.6.3
   6-hydroxymethyl dihydropterin + ATP => 6-hydroxymethyl-dihydropterin pyrophosphate + AMP + H+  (cytosol)
   Genes: k141_243_46 or k141_86_9
   Rhea 11412, 11413; KEGG R03503; MetaNetX MNXR100694

132. GTP cyclohydrolase II (25drapp) (GTPCII2), EC 3.5.4.25
   GTP + 3 H2O => 2,5-Diamino-6-(ribosylamino)-4-(3H)-pyrimidinone 5'-phosphate + Formate + 2 H+ + Diphosphate  (cytosol)
   Genes: k141_607_32 or k141_761_23
   Rhea 23704, 23705; KEGG R00425; MetaNetX MNXR100455

133. Diaminohydroxyphosphoribosylaminopryrimidine deaminase (25drapp) (DHPPDA2), EC 3.5.4.26
   2,5-Diamino-6-(ribosylamino)-4-(3H)-pyrimidinone 5'-phosphate + H2O + H+ => 5-Amino-6-(5'-phosphoribosylamino)uracil + Ammonium  (cytosol)
   Genes: k141_8_33
   Rhea 21868, 21869; KEGG R03459; MetaNetX MNXR97435

134. 5-amino-6-(5-phosphoribosylamino)uracil reductase (APRAUR), EC 1.1.1.193
   5-Amino-6-(5'-phosphoribosylamino)uracil + H+ + NADPH => 5-Amino-6-(5'-phosphoribitylamino)uracil + NADP+  (cytosol)
   Genes: k141_8_33
   Rhea 17845, 17846; KEGG R03458; MetaNetX MNXR95898

135. Pyrimidine phosphatase (PMDPHT), EC 3.1.3.-, 3.1.3.104
   5-Amino-6-(5'-phosphoribitylamino)uracil + H2O => 4-(1-D-Ribitylamino)-5-aminouracil + Phosphate  (cytosol)
   Genes: k141_170_12 or k141_209_46 or k141_604_33 or k141_8_32
   Rhea 25197, 25198; KEGG R07280; MetaNetX MNXR96145

136. GTP diphosphokinase (GTPDPK), EC 2.7.6.5
   ATP + GTP => AMP + Guanosine 3'-diphosphate 5'-triphosphate + H+  (cytosol)
   Genes: k141_822_92 or k141_875_15
   Rhea 22088, 22089; KEGG R00429; MetaNetX MNXR100457

137. Guanosine 3'-diphosphate 5'-triphosphate 3'-diphosphatase (GDPTPDP), EC 3.1.7.2
   Guanosine 3'-diphosphate 5'-triphosphate + H2O => GTP + Diphosphate  (cytosol)
   Genes: k141_822_95 or k141_875_15
   Rhea 33055, 33056; MetaNetX MNXR100094

138. Guanosine-5'-triphosphate,3'-diphosphate diphosphatase (GTPDPDP), EC 3.6.1.11, 3.6.1.40
   Guanosine 3'-diphosphate 5'-triphosphate + H2O => H+ + Phosphate + Guanosine 3',5'-bis(diphosphate)  (cytosol)
   Genes: k141_200_24 or k141_209_14
   Rhea 13073, 13074; KEGG R03409; MetaNetX MNXR100099

139. Hydroxyethylthiazole kinase (HETZK), EC 2.7.1.50
   4-Methyl-5-(2-hydroxyethyl)-thiazole + ATP => 4-Methyl-5-(2-phosphoethyl)-thiazole + ADP + H+  (cytosol)
   Genes: k141_719_7 or k141_8_23
   Rhea 24212, 24213; KEGG R04448; MetaNetX MNXR100611

140. Hydroxymethylpyrimidine kinase (ATP) (HMPK1), EC 2.7.1.49
   4-Amino-5-hydroxymethyl-2-methylpyrimidine + ATP => 4-Amino-2-methyl-5-phosphomethylpyrimidine + ADP + H+  (cytosol)
   Genes: k141_707_60 or k141_719_6 or k141_826_11 or k141_826_16
   MetaNetX MNXR143164

141. Isochorismate synthase (ICHORS), EC 5.4.4.2
   Chorismate <=> Isochorismate  (cytosol)
   Genes: k141_369_81 or k141_587_35
   Rhea 18985, 18986; KEGG R01717; MetaNetX MNXR100784

142. Isochorismatase (ICHORT), EC 3.3.2.1
   H2O + Isochorismate => 2,3-Dihydro-2,3-dihydroxybenzoate + Pyruvate  (cytosol)
   Genes: k141_587_33
   Rhea 11112, 11113; KEGG R03037; MetaNetX MNXR100785

143. Lipoate-ATP adenylate transferase (LIPATPT), EC 2.7.7.63, 6.3.1.20
   ATP + Lipoate + H+ => Lipoyl-AMP + Diphosphate  (cytosol)
   Genes: k141_436_26
   Rhea 12913, 12914; KEGG R07770; MetaNetX MNXR101081

144. Lipoyl-adenylate protein ligase (LIPAMPL)
   Lipoyl-AMP => AMP + Lipoate (protein bound)  (cytosol)
   Genes: k141_436_26
   MetaNetX MNXR101080

145. L threonine kinase (LTHRK), EC 2.7.1.177
   ATP + L-Threonine => ADP + H+ + L-Threonine O-3-phosphate  (cytosol)
   Genes: k141_864_1
   Rhea 33707, 33708; KEGG R06531; MetaNetX MNXR101251

146. L threonine phosphate decarboxylase (THRPDC), EC 4.1.1.81
   H+ + L-Threonine O-3-phosphate => D-1-Aminopropan-2-ol O-phosphate + CO2  (cytosol)
   Genes: k141_575_70
   Rhea 11492, 11493; KEGG R06530; MetaNetX MNXR104843

147. 3-methyl-2-oxobutanoate hydroxymethyltransferase (MOHMT), EC 2.1.2.11
   3-Methyl-2-oxobutanoate + H2O + 5,10-Methylenetetrahydrofolate => 2-Dehydropantoate + 5,6,7,8-Tetrahydrofolate  (cytosol)
   Genes: k141_750_2
   Rhea 11824, 11825; KEGG R01226; MetaNetX MNXR101702

148. 2-dehydropantoate 2-reductase (DPR), EC 1.1.1.169
   2-Dehydropantoate + H+ + NADPH => NADP+ + (R)-Pantoate  (cytosol)
   Genes: k141_209_10 or k141_8_22
   Rhea 16233, 16234; KEGG R02472; MetaNetX MNXR97779

149. NAD diphosphatase (NADDP), EC 3.6.1.22, 3.6.1.9
   H2O + NAD+ => AMP + 2 H+ + NMN  (cytosol)
   Genes: k141_217_13 or k141_826_9
   Rhea 11800, 11801; KEGG R00103; MetaNetX MNXR101861

150. Nicotinamide-nucleotide adenylyltransferase (NMNAT), EC 2.7.7.1, 2.7.7.18
   ATP + H+ + NMN => NAD+ + Diphosphate  (cytosol)
   Genes: k141_436_22 or k141_736_18
   Rhea 21360, 21361; KEGG R00137; MetaNetX MNXR95841

151. Nicotinamide-nucleotide amidase (NMNDA), EC 3.5.1.42
   H2O + NMN => Ammonium + Nicotinate D-ribonucleotide  (cytosol)
   Genes: k141_229_39
   Rhea 12400, 12401; KEGG R02322; MetaNetX MNXR101969

152. NMN nucleosidase (NMNN), EC 3.2.2.14
   H2O + NMN => H+ + Nicotinamide + Alpha-D-Ribose 5-phosphate  (cytosol)
   Genes: k141_736_13
   MetaNetX MNXR101971

153. Nicotinamidase (NNAM), EC 3.5.1.19
   H2O + Nicotinamide => Nicotinate + Ammonium  (cytosol)
   Genes: k141_103_77 or k141_209_69
   Rhea 14545, 14546; KEGG R01268; MetaNetX MNXR101977

154. Nicotinic acid mononucleotide pyrophosphorylase (NAMNPP), EC 6.3.4.21
   ATP + H2O + Nicotinate + 5-Phospho-alpha-D-ribose 1-diphosphate => ADP + Nicotinate D-ribonucleotide + Phosphate + Diphosphate  (cytosol)
   Genes: k141_54_23
   Rhea 36163, 36164; KEGG R01724; MetaNetX MNXR101909

155. NAD kinase (NADK), EC 2.7.1.23
   ATP + NAD+ => ADP + H+ + NADP+  (cytosol)
   Genes: k141_251_16
   Rhea 18629, 18630; KEGG R00104; MetaNetX MNXR101882

156. NAD synthase (nh3) (NADS1), EC 6.3.1.5, 6.3.5.1
   ATP + Deamino-NAD+ + Ammonium => AMP + H+ + NAD+ + Diphosphate  (cytosol)
   Genes: k141_103_49
   Rhea 21188, 21189; KEGG R00189; MetaNetX MNXR101897

157. Nmn hydrolysis (NMNR), EC 3.1.3.-, 3.1.3.5
   H2O + NMN => Phosphate + N Ribosylnicotinamide  (extracellular space)
   Genes: k141_229_112
   Rhea 30815, 30816; KEGG R02323; MetaNetX MNXR101970

158. Pyridoxamine kinase (PYDAMK), EC 2.7.1.35
   ATP + Pyridoxamine => ADP + H+ + Pyridoxamine 5'-phosphate  (cytosol)
   Genes: k141_707_60 or k141_826_16
   Rhea 25104, 25105; KEGG R02493; MetaNetX MNXR103357

159. Ribosylnicotinamide kinase (RNMK), EC 2.7.1.22
   ATP + N Ribosylnicotinamide => ADP + H+ + NMN  (cytosol)
   Genes: k141_436_22
   Rhea 14017, 14018; KEGG R02324; MetaNetX MNXR104069

160. Thiamine kinase (TMK), EC 2.7.1.89
   ATP + Thiamin => ADP + H+ + Thiamin monophosphate  (cytosol)
   Genes: k141_682_38
   MetaNetX MNXR138875

161. Tyrosine lyase (TYRL), EC 4.1.99.19
   S-Adenosyl-L-methionine + NADPH + L-Tyrosine => P-Cresol + 5'-Deoxyadenosine + Dehydroglycine + H+ + L-Methionine + NADP+  (cytosol)
   Genes: k141_217_19
   Rhea 26361, 26362; MetaNetX MNXR104993

162. Fe(III) reduction (FE3Ri)
   FADH2 + 2 Iron (Fe3+) => FAD + 2 Fe2+ + 2 H+  (cytosol)
   Genes: k141_209_89
   Rhea 30155, 30156; MetaNetX MNXR99524

163. Iron-sulfur cluster repair (FESR)
   [3Fe-4S] damaged iron-sulfur cluster + Fe2+ => [4Fe-4S] iron-sulfur cluster  (cytosol)
   Genes: k141_59_13
   MetaNetX MNXR99587

164. Iron-sulfur cluster damage (peroxide, spontaneous) (FESD1s)
   2 [4Fe-4S] iron-sulfur cluster + Hydrogen peroxide + 2 H+ => 2 [3Fe-4S] damaged iron-sulfur cluster + 2 Iron (Fe3+) + 2 H2O  (cytosol)
   Genes: none (spontaneous)
   MetaNetX MNXR99585